Glycolysis / Gluconeogenesis in Homo sapiens
Subsystem of model_modified (SysBioChalmers/EnzymeConstrained_humanModels), a genome-scale metabolic model of Homo sapiens. It holds 37 reactions and 49 genes.

1. HMR_3905, EC 1.1.1.1, 1.1.1.71
   ethanol + NAD+ -> acetaldehyde + H+ + NADH  (cytosol)
   Genes: PTGR3 or ADH5
   Evidence: PMID 10868354, 12491384, 12818203, 14674758, 15289102, 15299346, 15327949, 15682493, 15713978

2. HMR_4283, EC 1.2.1.5
   acetaldehyde + H2O + NADP+ -> acetate + 2 H+ + NADPH  (cytosol)
   Genes: ALDH3B1 or ALDH1A3
   Evidence: PMID 16411662, 2060039, 7779080, 8155713, 8605195, 9228057

3. HMR_4097, EC 6.2.1.1
   acetate + ATP + CoA -> acetyl-CoA + AMP + PPi  (cytosol)
   Genes: ACSS2
   Evidence: PMID 10843999, 11150295, 2884217, 4737256, 5995

4. HMR_4133, EC 6.2.1.1
   acetate + ATP + H+ -> acetyl adenylate + PPi  (cytosol)
   Genes: ACSS2
   Evidence: PMID 10843999, 14086739, 238571, 2901103

5. HMR_4108, EC 6.2.1.1
   acetyl adenylate + CoA -> acetyl-CoA + AMP + H+  (cytosol)
   Genes: ACSS2
   Evidence: PMID 10843999, 14086739, 238571, 2901103

6. HMR_3907, EC 1.1.1.2
   ethanol + NADP+ -> acetaldehyde + H+ + NADPH  (cytosol)
   Genes: AKR1A1

7. HMR_4281, EC 1.1.1.27
   H+ + NADH + pyruvate <-> L-lactate + NAD+  (peroxisome)
   Genes: LDHB or LDHA or UEVLD
   Evidence: PMID 12042361, 17045662, 7449128, 9927705

8. HMR_8357, EC 1.2.1.3
   acetaldehyde + H2O + NAD+ -> acetate + 2 H+ + NADH  (mitochondria)
   Genes: ALDH3A2 or ALDH1B1 or ALDH9A1

9. HMR_4099, EC 6.2.1.1
   acetate + ATP + CoA -> acetyl-CoA + AMP + PPi  (mitochondria)
   Genes: ACSS3 or ACSS1
   Evidence: PMID 10843999, 11150295, 2884217, 4737256, 5995

10. HMR_4360, EC 1.2.1.49
   H2O + methylglyoxal + NADP+ -> 2 H+ + NADPH + pyruvate  (cytosol)
   Genes: PTGR3
   Evidence: PMID 20958, 4383524, 4391087, 6014, 7107625, 7107626, 7144586, 7763257, 7993370

11. HMR_4388, EC 1.1.1.27
   H+ + NADH + pyruvate <-> L-lactate + NAD+  (cytosol)
   Genes: LDHB or LDHA or UEVLD
   Evidence: PMID 12042361, 17045662, 7449128, 9927705

12. HMR_4363, EC 4.2.1.11
   2-phospho-D-glycerate <-> H2O + PEP  (cytosol)
   Genes: ENO1 or ENO3 or ENO2
   Evidence: PMID 3536714, 7357031

13. HMR_4358, EC 2.7.1.40
   ADP + H+ + PEP -> ATP + pyruvate  (cytosol)
   Genes: PKM or TMEM54 or HCN3
   Evidence: PMID 1009117, 7154942

14. HMR_4365, EC 5.4.2.11
   2-phospho-D-glycerate <-> 3-phospho-D-glycerate  (cytosol)
   Genes: PGAM1 or BPGM
   Evidence: PMID 2840859, 6322090, 9688259

15. HMR_4368, EC 2.7.2.3
   1,3-bisphospho-D-glycerate + ADP <-> 3-phospho-D-glycerate + ATP  (cytosol)
   Genes: PGK1 or MIA3
   Evidence: PMID 367367, 4203909

16. HMR_4370, EC 3.6.1.7
   1,3-bisphospho-D-glycerate + H2O -> 3-phospho-D-glycerate + H+ + Pi  (cytosol)
   Genes: ACYP1 or ACYP2

17. HMR_4371, EC 5.4.2.1, 5.4.2.4
   1,3-bisphospho-D-glycerate -> 2,3-bisphospho-D-glycerate + H+  (cytosol)
   Genes: PGAM1 or BPGM

18. HMR_4372, EC 3.1.3.13
   2,3-bisphospho-D-glycerate + H2O -> 3-phospho-D-glycerate + Pi  (cytosol)
   Genes: BPGM

19. HMR_4373, EC 1.2.1.12
   1,3-bisphospho-D-glycerate + H+ + NADH <-> GAP + NAD+ + Pi  (cytosol)
   Genes: GAPDH
   Evidence: PMID 12027953, 14993695, 3370218, 7144574

20. HMR_4375, EC 4.1.2.13
   DHAP + GAP <-> fructose-1,6-bisphosphate  (cytosol)
   Genes: ALDOC or ALDOA or LOC112694756
   Evidence: PMID 10641038, 10797566, 12417303, 12676688, 1392515, 2752067

21. HMR_4391, EC 5.3.1.1
   DHAP <-> GAP  (cytosol)
   Genes: TPI1
   Evidence: PMID 1168838, 15262334, 15522269, 1959537, 2339591

22. HMR_4396, EC 5.4.2.2, 5.4.2.5, 5.4.2.6, 5.2.2.2
   glucose-1-phosphate <-> glucose-6-phosphate  (cytosol)
   Genes: PGM1 or PGM5 or PGM2
   Evidence: PMID 600270

23. HMR_4381, EC 5.3.1.9
   fructose-6-phosphate <-> glucose-6-phosphate  (cytosol)
   Genes: GPI
   Evidence: PMID 2272676, 2843500

24. Alpha-D-Glucose 6-Phosphate Ketol-Isomerase, EC 5.3.1.9
   beta-D-glucose-6-phosphate <-> glucose-6-phosphate  (cytosol)
   Genes: GPI

25. HMR_4521, EC 3.1.3.9
   glucose-6-phosphate + H2O -> glucose + Pi  (endoplasmic reticulum)
   Genes: G6PC3
   Evidence: PMID 12101013, 12485600, 1662952, 6291517, 6321405, 6935637

26. HMR_6410, EC 1.2.4.1
   H+ + lipoamide + pyruvate -> CO2 + S-acetyldihydrolipoamide  (mitochondria)
   Genes: PDHA1 and PDHB
   Evidence: PMID 18032470, 2323578, 2748588

27. HMR_6412, EC 2.3.1.12
   CoA + S-acetyldihydrolipoamide -> acetyl-CoA + dihydrolipoamide  (mitochondria)
   Genes: DLD and PDHA1 and DLAT and PDHB
   Evidence: PMID 12108679, 14741190

28. HMR_7745, EC 5.1.3.3
   beta-D-glucose <-> glucose  (cytosol)
   Genes: GALM

29. HMR_4394, EC 2.7.1.1, 2.7.1.2, 2.7.1.147
   ATP + glucose -> ADP + glucose-6-phosphate + H+  (cytosol)
   Genes: ADPGK or HK2
   Evidence: PMID 16906315, 7061426, 7150652, 8717435

30. HMR_7746, EC 2.7.1.1, 2.7.1.2
   ATP + beta-D-glucose -> ADP + beta-D-glucose-6-phosphate + H+  (cytosol)
   Genes: HK2

31. Beta-D-Glucose 6-Phosphate Ketol-Isomerase, EC 5.3.1.9
   beta-D-glucose-6-phosphate <-> fructose-6-phosphate  (cytosol)
   Genes: GPI

32. HMR_4379, EC 2.7.1.11
   ATP + fructose-6-phosphate -> ADP + fructose-1,6-bisphosphate + H+  (cytosol)
   Genes: PFKP or PFKL or PFKM
   Evidence: PMID 12049998, 5667967

33. HMR_4301, EC 2.7.1.11
   fructose-6-phosphate + UTP -> fructose-1,6-bisphosphate + H+ + UDP  (cytosol)
   Genes: PFKP or PFKL or PFKM or CFAP410
   Evidence: PMID 11945275, 4276999

34. HMR_7747, EC 2.7.1.147
   ADP + beta-D-glucose -> AMP + beta-D-glucose-6-phosphate + H+  (cytosol)
   Genes: ADPGK

35. HMR_8360, EC 1.11.1.6
   ethanol + H2O2 -> acetaldehyde + 2 H2O  (peroxisome)
   Genes: CAT

36. Glycerol-3-Phosphate Dehydrogenase (FAD), Mitochondrial, EC 1.1.99.5
   FAD [mitochondria] + sn-glycerol-3-phosphate [cytosol] -> DHAP [cytosol] + FADH2 [mitochondria]
   Genes: GPD2
   Evidence: PMID 11385633, 8549872

37. HMR_4355, EC 4.1.2.13
   DHAP + erythrose-4-phosphate -> sedoheptulose-1,7-bisphosphate  (cytosol)
   Genes: ALDOC or ALDOA or LOC112694756
   Evidence: PMID 10214945, 2198022, 4052378, 4084320, 6952783